Biotin metabolism in Streptococcus mutans SF1
Subsystem of AGORA2 Streptococcus mutans SF1, a genome-scale metabolic model of Streptococcus mutans SF1, version 2.01. It holds 3 reactions and 5 genes.

- L-alanine + H+ + Pimeloyl-CoA <=> 8-Amino-7-oxononanoate + CO2 + CoA in the cytosol. 8-amino-7-oxononanoate synthase (EC 2.3.1.47), no gene assigned.
- 8-Amino-7-oxononanoate + S-Adenosyl-L-methionine <=> S-Adenosyl-4-methylthio-2-oxobutanoate + 7,8-Diaminononanoate in the cytosol. adenosylmethionine-8-amino-7-oxononanoate transaminase (EC 2.6.1.62), encoded by 857121.3.327.peg.
- Holocarboxylase (biotin covalent bound to Lys residue of apoC) + ATP + Bicarbonate => ADP + Carboxybiotin-carboxyl-carrier protein + H+ + phosphate in the cytosol. biotin-carboxyl-carrier-protein:carbon-dioxide ligase (ADP-forming), encoded by (SMU80_RS00765 and SMU80_RS08010 and SMU80_RS08000 and unknown gene) or WP_002293474.1.